Organism: Escherichia coli
Category: Metabolite Pathway / Metabolic

## Description
Phospholipids are membrane components in E. coli. The major phospholipids of E. coli are phosphatidylethanolamine, phosphatidylglycerol, and cardiolipin. All phospholipids contain sn-glycerol-3-phosphate esterified with fatty acids at the sn-1 and sn-2 positions. The reaction starts from a glycerone phosphate (dihydroxyacetone phosphate) produced in glycolysis. The glycerone phosphate is transformed into an sn-glycerol 3-phosphate (glycerol 3 phosphate) by NADPH-driven glycerol-3-phosphate dehydrogenase. sn-Glycerol 3-phosphate is transformed to a 1-acyl-sn-glycerol 3-phosphate (lysophosphatidic acid). This can be achieved by an sn-glycerol-3-phosphate acyltransferase that interacts either with a long-chain acyl-CoA or with an acyl-[acp]. The 1-acyl-sn-glycerol 3-phosphate is transformed into a 1,2-diacyl-sn-glycerol 3-phosphate (phosphatidic acid) through a 1-acylglycerol-3-phosphate O-acyltransferase. This compound is then converted into a CPD-diacylglycerol through a CTP phosphatidate cytididyltransferase. CPD-diacylglycerol can be transformed either into an L-1-phosphatidylserine or an L-1-phosphatidylglycerol-phosphate through a phosphatidylserine synthase or a phosphatidylglycerophosphate synthase, respectively. The L-1-phosphatidylserine transforms into L-1-phosphatidylethanolamine through a phosphatidylserine decarboxylase. On the other hand, L-1-phosphatidylglycerol-phosphate gets transformed into an L-1-phosphatidyl-glycerol through a phosphatidylglycerophosphatase. These 2 products combine to produce a cardiolipin and an ethanolamine. The L-1 phosphatidyl-glycerol can also interact with cardiolipin synthase resulting in a glycerol and a cardiolipin.

## Proteins
1-acyl-sn-glycerol-3-phosphate acyltransferase (plsC, P26647); Glycerol-3-phosphate dehydrogenase [NAD(P)+] (gpsA, P0A6S7); Phosphatidylglycerophosphatase A (pgpA, P18200); CDP-diacylglycerol--serine O-phosphatidyltransferase (pssA, P23830); Acyl carrier protein (acpP, P0A6A8); Glycerol-3-phosphate acyltransferase (plsB, P0A7A7); CDP-diacylglycerol--glycerol-3-phosphate 3-phosphatidyltransferase (pgsA, P0ABF8); cardiolipin synthase c (clsC, P75919); Phosphatidate cytidylyltransferase (cdsA, P0ABG1); Phosphatidylglycerophosphatase B (pgpB, P0A924)

## Metabolites
CDP-DG(19:1(9Z)/18:1(9Z)); CL(16:0/16:0/19:0cycv8c/17:0cycw7c); Carbon dioxide; Coenzyme A; Cytidine monophosphate; Cytidine triphosphate; DG(19:1(9Z)/18:1(9Z)/0:0); Dihydroxyacetone phosphate; Ethanolamine; Glycerol 3-phosphate; Hydrogen Ion; Hydrogen ion; L-Serine; LPA(18:1(9Z)/0:0); NADP; NADPH; Octadecenoyl-CoA (N-C18:1CoA); PE(17:0/19:0); PG(16:0/16:0); PGP(16:0/16:0); PGP(18:1(9Z)/18:1(9Z)); PS(17:0/19:0); PS(19:iso/18:1(9Z)); Phosphate; Pyrophosphate; Stearoyl-CoA; Water

## Reactions and transport
1. Hydrogen ion + PS(17:0/19:0) => PE(17:0/19:0) + Carbon dioxide; catalyst: CDP-diacylglycerol--serine O-phosphatidyltransferase (pssA)
2. Dihydroxyacetone phosphate + Hydrogen Ion + NADPH => NADP + Glycerol 3-phosphate; catalyst: glycerol-3-phosphate dehydrogenase (aerobic) (gpsA); EC 1.1.1.94
3. Acyl carrier protein (acpP) + Glycerol 3-phosphate => Acyl carrier protein (acpP) + LPA(18:1(9Z)/0:0); catalyst: Glycerol-3-phosphate acyltransferase (plsB)
4. LPA(18:1(9Z)/0:0) + Stearoyl-CoA => Coenzyme A + DG(19:1(9Z)/18:1(9Z)/0:0); catalyst: 1-acyl-sn-glycerol-3-phosphate acyltransferase (plsC)
5. Cytidine triphosphate + Hydrogen Ion + DG(19:1(9Z)/18:1(9Z)/0:0) => CDP-DG(19:1(9Z)/18:1(9Z)) + Pyrophosphate; catalyst: Phosphatidate cytidylyltransferase (cdsA)
6. CDP-DG(19:1(9Z)/18:1(9Z)) + Glycerol 3-phosphate => Cytidine monophosphate + Hydrogen Ion + PGP(18:1(9Z)/18:1(9Z)); catalyst: CDP-diacylglycerol--glycerol-3-phosphate 3-phosphatidyltransferase (pgsA)
7. CDP-DG(19:1(9Z)/18:1(9Z)) + L-Serine => Cytidine monophosphate + Hydrogen Ion + PS(19:iso/18:1(9Z)); catalyst: CDP-diacylglycerol--serine O-phosphatidyltransferase (pssA)
8. Acyl carrier protein (acpP) + LPA(18:1(9Z)/0:0) => Acyl carrier protein (acpP) + DG(19:1(9Z)/18:1(9Z)/0:0); catalyst: 1-acyl-sn-glycerol-3-phosphate acyltransferase (plsC)
9. Octadecenoyl-CoA (N-C18:1CoA) + Glycerol 3-phosphate => Coenzyme A + LPA(18:1(9Z)/0:0); catalyst: Glycerol-3-phosphate acyltransferase (plsB)
10. Water + PGP(16:0/16:0) => PG(16:0/16:0) + Phosphate; catalyst: phosphatidylglycerophosphatase (pgpB, pgpA)
11. PG(16:0/16:0) + PE(17:0/19:0) => Ethanolamine + CL(16:0/16:0/19:0cycv8c/17:0cycw7c); catalyst: cardiolipin synthase c (clsC)

## Linked pathways
glycolysis and pyruvate dehydrogenase (SMP00807)

## References
PMID 26443744, PMID 8041620, PMID 9278503, PMID 16738553, PMID 10074094, PMID 6251087, PMID 6997313, PMID 1557036, PMID 2995358, PMID 2002065, PMID 9205837, PMID 3042771, PMID 7610040, PMID 3003065, PMID 8195097, PMID 9097040, PMID 2846511, PMID 8940025

Pathway: Phospholipid Biosynthesis CL(16:0/16:0/19:0cycw7/17:0cycw7) old (SMP0001305, PW001289)